The Consensus Genome-Scale Metabolic Model of Yeast (hongzhonglu/digital_cell_course): Folate biosynthesis
Organism: Saccharomyces cerevisiae S288C
10 reactions and 7 genes.

- chorismate + L-glutamine → 4-amino-4-deoxychorismate + L-glutamate in the cytoplasm. 4-amino-4-deoxychorismate synthase (EC 2.6.1.85), encoded by ABZ1 [YNR033W].
- 4-amino-4-deoxychorismate → 4-aminobenzoate + H+ + pyruvate in the cytoplasm. 4-aminobenzoate synthase (EC 4.1.3.38), encoded by ABZ2 [YMR289W].
- 7,8-dihydropteroate + ATP + L-glutamate → ADP + dihydrofolic acid + H+ + phosphate in the cytoplasm. dihydrofolate synthase (EC 6.3.2.12), encoded by FOL3 [YMR113W]. PMID 11731153. MetaNetX ID curated (PR #220)
- dihydrofolic acid + H+ + NADPH → NADP(+) + THF in the cytoplasm. dihydrofolate reductase (EC 1.5.1.3), encoded by DFR1 [YOR236W].
- dihydrofolic acid + H+ + NADPH → NADP(+) + THF in the mitochondrion. dihydrofolate reductase (EC 1.5.1.3), encoded by DFR1 [YOR236W].
- 7,8-dihydroneopterin → 2-amino-6-(hydroxymethyl)-7,8-dihydropteridin-4-ol + glycolaldehyde in the mitochondrion. dihydroneopterin aldolase (EC 2.5.1.15, 2.7.6.3, 4.1.2.25), encoded by FOL1 [YNL256W].
- 2-amino-6-(hydroxymethyl)-7,8-dihydropteridin-4-ol + 4-aminobenzoate → 7,8-dihydropteroate + H2O in the mitochondrion. dihydropteroate synthase (EC 2.5.1.15, 2.7.6.3, 4.1.2.25), encoded by FOL1 [YNL256W]. MetaNetX ID curated (PR #220)
- GTP + H2O → 7,8-dihydroneopterin 3'-triphosphate + formate + H+ in the cytoplasm. GTP cyclohydrolase I (EC 3.5.4.16), encoded by FOL2 [YGR267C].
- 7,8-dihydroneopterin 3'-triphosphate + H2O → 7,8-dihydroneopterin 3'-phosphate + diphosphate + H+ in the cytoplasm. dihydroneopterin triphosphate pyrophosphatase, no gene assigned.
- 7,8-dihydroneopterin 3'-phosphate + H2O → 7,8-dihydroneopterin + phosphate in the cytoplasm. dihydroneopterin monophosphate dephosphorylase (EC 3.6.-.-), encoded by GET3 [YDL100C]. MetaNetX ID curated (PR #220)

Genes: ABZ1, ABZ2, DFR1, FOL3, FOL1, GET3, FOL2